Lactobacillus coleohominis DSM 14060 (Tjmoutinho/Lactobacillus): Cysteine and methionine metabolism
Organism: Limosilactobacillus coleohominis DSM 14060
4 reactions and 7 genes.
The model file names no subsystems; reactions are grouped by the subsystem or pathway that their identifiers have in BiGG, VMH, KEGG or MetaCyc, so a group may be only a fragment of its pathway.

- H2O + 5-Methylthioadenosine <-> Adenine + 5-Methylthio-D-ribose in the cytosol. Methylthioadenosine methylthioribohydrolase (EC 3.2.2.16, 3.2.2.9), encoded by 887896_._3_._peg_._1226 and 887896_._3_._peg_._1226.
- H2O + S-Adenosyl-homocysteine <-> Adenine + S-Ribosylhomocysteine in the cytosol. S-Adenosyl-L-homocysteine homocysteinylribohydrolase (EC 3.2.2.9), encoded by 887896_._3_._peg_._1226 and 887896_._3_._peg_._1226.
- H2O + ATP + L-Methionine -> Phosphate + PPi + S-Adenosyl-L-methionine + H+ in the cytosol. ATP:L-methionine S-adenosyltransferase (EC 2.5.1.6), encoded by 887896_._3_._peg_._1598 or 887896_._3_._peg_._2640.
- NAD + 3-Mercaptolactate <-> NADH + H+ + Mercaptopyruvate in the cytosol. 3-Mercaptolactate:NAD+ oxidoreductase (EC 1.1.1.27), encoded by 887896_._3_._peg_._1329 or 887896_._3_._peg_._2114 or 887896_._3_._peg_._2549 or 887896_._3_._peg_._873.

Genes: 887896_._3_._peg_._1226, 887896_._3_._peg_._1598, 887896_._3_._peg_._2640, 887896_._3_._peg_._1329, 887896_._3_._peg_._2114, 887896_._3_._peg_._2549, 887896_._3_._peg_._873